Organism: Bos taurus
Category: Metabolic

Description
A triglyceride (TG, triacylglycerol, TAG, or triacylglyceride) is an ester derived from glycerol and three fatty acids. Triglycerides are the main constituents of body fat in humans and other animals, as well as vegetable fat. They are also present in the blood to enable the bidirectional transference of adipose fat and blood glucose from the liver, and are a major component of human skin oils (Wikipedia). De novo biosynthesis of triglycerides is also known as the phosphatidic acid pathway, and it is mainly associated with the liver and adipose tissue. All membrane-localized enzymes are coloured dark green in the image. First, dihydroxyacetone phosphate (or glycerone phosphate) from glycolysis is used by the cytosolic enzyme glycerol-3-phosphate dehydrogenase [NAD(+)] to synthesize sn-glycerol 3-phosphate. Second, the mitochondrial outer membrane enzyme glycerol-3-phosphate acyltransferase esterifies an acyl-group to the sn-1 position of sn-glycerol 3-phosphate to form 1-acyl-sn-glycerol 3-phosphate (lysophosphatidic acid or LPA). The next three steps are localized to the endoplasmic reticulum membrane. The enzyme 1-acyl-sn-glycerol-3-phosphate acyltransferase converts LPA into phosphatidic acid (1,2-diacyl-sn-glycerol 3-phosphate) by esterifying an acyl-group to the sn-2 position of the glycerol backbone. Next, magnesium-dependent phosphatidate phosphatase catalyzes the conversion of phosphatidic acid into diacylglycerol. Last, the enzyme diacylglycerol O-acyltransferase synthesizes triacylglycerol from diacylglycerol and a fatty acyl-CoA.

Proteins
Glycerol-3-phosphate dehydrogenase [NAD(+)], cytoplasmic (GPD1, Q5EA88); Dihydroxyacetone phosphate acyltransferase (GNPAT, A4IF87); Lipin 1 (LPIN1, E1BPE8); Diacylglycerol O-acyltransferase 1 (DGAT1, Q8MK44); 1-acyl-sn-glycerol-3-phosphate acyltransferase alpha (AGPAT1, Q95JH2)

Metabolites
Coenzyme A; DG(10:0/i-17:0/0:0); Decanoyl-CoA; Dihydroxyacetone phosphate; Glycerol 3-phosphate; Hydrogen Ion; Isoheptadecanoyl-CoA; Isotetracosanoyl-CoA; LPA(10:0/0:0); NAD; NADH; PA(10:0/i-17:0); Phosphate; TG(10:0/i-17:0/i-24:0); Water

Reactions and transport
1. NADH + Dihydroxyacetone phosphate + Hydrogen Ion => NAD + Glycerol 3-phosphate; catalysed by Glycerol-3-phosphate dehydrogenase [NAD(+)], cytoplasmic (GPD1)
2. Decanoyl-CoA + Glycerol 3-phosphate => Coenzyme A + LPA(10:0/0:0); catalysed by Dihydroxyacetone phosphate acyltransferase (GNPAT)
3. Transport: LPA(10:0/0:0) [Mitochondrial Outer Membrane] => LPA(10:0/0:0) [Endoplasmic Reticulum Membrane]
4. Isoheptadecanoyl-CoA + LPA(10:0/0:0) => Coenzyme A + PA(10:0/i-17:0); catalysed by 1-acyl-sn-glycerol-3-phosphate acyltransferase alpha (AGPAT1)
5. PA(10:0/i-17:0) + Water => DG(10:0/i-17:0/0:0) + Phosphate; catalysed by Lipin 1 (LPIN1)
6. Isotetracosanoyl-CoA + DG(10:0/i-17:0/0:0) => Coenzyme A + TG(10:0/i-17:0/i-24:0); catalysed by Diacylglycerol O-acyltransferase 1 (DGAT1)

Linked pathways
Glycolysis via Dihydroxyacetone phosphate

Pathway: De Novo Triacylglycerol Biosynthesis TG(10:0/i-17:0/i-24:0) (SMP0108897, PW109940)